pyruvate fermentation to (R)-acetoin I in an organism or community that the file does not name
Subsystem of BY (cumbof/muODE), a genome-scale metabolic model of an organism or community that the file does not name. It holds 7 reactions and 1 gene.

- H+ + 2 Pyruvate -> CO2 + ALCTT in the cytosol. pyruvate:pyruvate acetaldehydetransferase (decarboxylating) (EC 2.2.1.6), encoded by CM170637_1_4987.
- ALCTT + TPP <-> Pyruvate + 2-Hydroxyethyl-ThPP in the cytosol. 2-Acetolactate pyruvate-lyase (carboxylating) (EC 2.2.1.6), encoded by CM170637_1_4987.
- H+ + Pyruvate + TPP -> CO2 + 2-Hydroxyethyl-ThPP in the cytosol. pyruvate:thiamin diphosphate acetaldehydetransferase (decarboxylating) (EC 2.2.1.6), encoded by CM170637_1_4987.
- 2-Hydroxyethyl-ThPP + 2-Oxobutyrate <-> TPP + 2-Aceto-2-hydroxybutanoate in the cytosol. (S)-2-Aceto-2-hydroxybutanoate pyruvate-lyase (carboxylating) (EC 2.2.1.6), encoded by CM170637_1_4987.
- TPP + (2S)-2-hydroxy-2-methyl-3-oxobutanoate <-> Pyruvate + 2-Hydroxyethyl-ThPP in the cytosol. (S)-2-Acetolactate pyruvate-lyase (carboxylating) (EC 2.2.1.6), encoded by CM170637_1_4987.
- H+ + Pyruvate + 2-Oxobutyrate -> CO2 + 2-Aceto-2-hydroxybutanoate in the cytosol. pyruvate:2-oxobutanoate acetaldehydetransferase (decarboxylating) (EC 2.2.1.6), encoded by CM170637_1_4987.
- H+ + 2 Pyruvate -> CO2 + (2S)-2-hydroxy-2-methyl-3-oxobutanoate in the cytosol. pyruvate:pyruvate acetaldehydetransferase (decarboxylating) (EC 2.2.1.6), encoded by CM170637_1_4987.